Sphingomonas_melonis_Fr1_SEED_model (roschlec/phdproject): Limonene and pinene degradation
Organism: Sphingomonas melonis FR1
3 reactions and 3 genes.
The model file names no subsystems; reactions are grouped by the subsystem or pathway that their identifiers have in BiGG, VMH, KEGG or MetaCyc, so a group may be only a fragment of its pathway.

1. trans-2-Methyl-5-isopropylhexa-2,5-dienal dehydrogenase (rxn04271_c0), EC 1.2.1.-
   H2O + NAD + trans-2-Methyl-5-isopropylhexa-2,5-dienal ⇌ NADH + 2 H+ + trans-2-Methyl-5-isopropylhexa-2,5-dienoic acid  (cytosol_0)
   Genes: fig|6666666.260993.peg.136

2. cis-2-Methyl-5-isopropylhexa-2,5-dienal dehydrogenase (rxn04270_c0), EC 1.2.1.-
   H2O + NAD + cis-2-Methyl-5-isopropylhexa-2,5-dienal ⇌ NADH + 2 H+ + cis-2-Methyl-5-isopropylhexa-2,5-dienoic acid  (cytosol_0)
   Genes: fig|6666666.260993.peg.136

3. 3-Isopropylbut-3-enoyl-CoA thioesterase (rxn04278_c0), EC 3.1.2.-
   H2O + 3-Isopropylbut-3-enoyl-CoA ⇌ CoA + 2 H+ + 3-Isopropylbut-3-enoic acid  (cytosol_0)
   Genes: fig|6666666.260993.peg.3302 or fig|6666666.260993.peg.804

Genes: fig|6666666.260993.peg.136, fig|6666666.260993.peg.3302, fig|6666666.260993.peg.804